2-Oxocarboxylic acid metabolism - Staphylococcus schleiferi 2317-03
KEGG pathway sscz01210
Organism: Staphylococcus schleiferi 2317-03 (Prokaryotes > Bacteria > Bacilli > Staphylococcus)
Projected from a reference pathway through KEGG orthologs, so not all of it need apply to this organism.
Class: Pathway map

2-Oxocarboxylic acids, also called 2-oxo acids and alpha-keto acids, are the most elementary set of metabolites that includes pyruvate (2-oxopropanoate), 2-oxobutanoate, oxaloacetate (2-oxosuccinate) and 2-oxoglutarate. This diagram illustrates the architecture of chain extension and modification reaction modules for 2-oxocarboxylic acids. The chain extension module RM001 is a tricarboxylic pathway where acetyl-CoA derived carbon is used to extend the chain length by one. The chain modification modules RM002 (including RM032) and RM033, together with a reductive amination step (RC00006 or RC00036), generate basic and branched-chain amino acids, respectively. The modification module RM030 is used in the biosynthesis of glucosinolates, a class of plant secondary metabolites, for conversion to oxime followed by addition of thio-glucose moiety. Furthermore, the chain extension from 2-oxoadipate to 2-oxosuberate is followed by coenzyme B biosynthesis in methonogenic archaea.

## Valine/isoleucine biosynthesis, pyruvate => valine / 2-oxobutanoate => isoleucine (module M00019, complete in this genome)
1. Pyruvate => (S)-2-Acetolactate. (S)-2-Acetolactate + CO2 <=> 2 Pyruvate (R00226, EC 2.2.1.6). Catalysed by acetolactate synthase I/II/III large subunit: RN70_04115, RN70_11210; acetolactate synthase I/III small subunit: RN70_04110.
2. (S)-2-Acetolactate <=> 3-Hydroxy-3-methyl-2-oxobutanoic acid (R05071, EC 1.1.1.86). Catalysed by ketol-acid reductoisomerase: RN70_04105.
3. 3-Hydroxy-3-methyl-2-oxobutanoic acid => (R)-2,3-Dihydroxy-3-methylbutanoate. (R)-2,3-Dihydroxy-3-methylbutanoate + NADP+ <=> 3-Hydroxy-3-methyl-2-oxobutanoic acid + NADPH + H+ (R04440, EC 1.1.1.86). Catalysed by ketol-acid reductoisomerase: RN70_04105.
  Alternative to steps 2-3: (S)-2-Acetolactate => (R)-2,3-Dihydroxy-3-methylbutanoate. (R)-2,3-Dihydroxy-3-methylbutanoate + NADP+ <=> (S)-2-Acetolactate + NADPH + H+ (R04439, EC 1.1.1.86). Catalysed by ketol-acid reductoisomerase: RN70_04105.
4. (R)-2,3-Dihydroxy-3-methylbutanoate => 3-Methyl-2-oxobutanoic acid. (R)-2,3-Dihydroxy-3-methylbutanoate <=> 3-Methyl-2-oxobutanoic acid + H2O (R04441, EC 4.2.1.9). Catalysed by dihydroxy-acid dehydratase: RN70_04120.
5. 3-Methyl-2-oxobutanoic acid <=> L-Valine. L-Valine + 2-Oxoglutarate <=> 3-Methyl-2-oxobutanoic acid + L-Glutamate (R01214, EC 2.6.1.42). Catalysed by branched-chain amino acid aminotransferase: RN70_11190.
6. New starting compound: 2-Oxobutanoate => (S)-2-Aceto-2-hydroxybutanoate. Pyruvate + 2-Oxobutanoate <=> (S)-2-Aceto-2-hydroxybutanoate + CO2 (R08648, EC 2.2.1.6). Catalysed by acetolactate synthase I/II/III large subunit: RN70_04115, RN70_11210; acetolactate synthase I/III small subunit: RN70_04110.
7. (S)-2-Aceto-2-hydroxybutanoate <=> (R)-3-Hydroxy-3-methyl-2-oxopentanoate (R05069, EC 1.1.1.86). Catalysed by ketol-acid reductoisomerase: RN70_04105.
8. (R)-3-Hydroxy-3-methyl-2-oxopentanoate => (R)-2,3-Dihydroxy-3-methylpentanoate. (R)-2,3-Dihydroxy-3-methylpentanoate + NADP+ <=> (R)-3-Hydroxy-3-methyl-2-oxopentanoate + NADPH + H+ (R05068, EC 1.1.1.86). Catalysed by ketol-acid reductoisomerase: RN70_04105.
9. (R)-2,3-Dihydroxy-3-methylpentanoate => (S)-3-Methyl-2-oxopentanoic acid. (R)-2,3-Dihydroxy-3-methylpentanoate <=> (S)-3-Methyl-2-oxopentanoic acid + H2O (R05070, EC 4.2.1.9). Catalysed by dihydroxy-acid dehydratase: RN70_04120.
10. (S)-3-Methyl-2-oxopentanoic acid <=> L-Isoleucine. L-Isoleucine + 2-Oxoglutarate <=> (S)-3-Methyl-2-oxopentanoic acid + L-Glutamate (R02199, EC 2.6.1.42). Catalysed by branched-chain amino acid aminotransferase: RN70_11190.

## Citrate cycle, first carbon oxidation, oxaloacetate => 2-oxoglutarate (module M00010, complete in this genome)
1. Oxaloacetate + Acetyl-CoA => Citrate. Citrate + CoA <=> Acetyl-CoA + H2O + Oxaloacetate (R00351, EC 2.3.3.5). Catalysed by 2-methylcitrate synthase: RN70_05540.
2. Citrate => Isocitrate. Citrate <=> cis-Aconitate + H2O (R01325, EC 4.2.1.3). Catalysed by aconitate hydratase A / 2-methylisocitrate dehydratase: RN70_07345. Then: Isocitrate <=> cis-Aconitate + H2O (R01900, EC 4.2.1.3). Catalysed by aconitate hydratase A / 2-methylisocitrate dehydratase: RN70_07345. Alternatively: Citrate <=> Isocitrate (R01324, EC 4.2.1.3). Catalysed by aconitate hydratase A / 2-methylisocitrate dehydratase: RN70_07345.
3. Isocitrate => 2-Oxoglutarate. Isocitrate + NADP+ <=> Oxalosuccinate + NADPH + H+ (R01899, EC 1.1.1.42). Catalysed by isocitrate dehydrogenase: RN70_05545. Then: Oxalosuccinate <=> 2-Oxoglutarate + CO2 (R00268, EC 1.1.1.42). Catalysed by isocitrate dehydrogenase: RN70_05545. Alternatively: Isocitrate + NADP+ <=> 2-Oxoglutarate + CO2 + NADPH + H+ (R00267, EC 1.1.1.42). Catalysed by isocitrate dehydrogenase: RN70_05545.

## Leucine biosynthesis, 2-oxoisovalerate => 2-oxoisocaproate (module M00432, complete in this genome)
1. 3-Methyl-2-oxobutanoic acid + Acetyl-CoA => alpha-Isopropylmalate. alpha-Isopropylmalate + CoA <=> Acetyl-CoA + 3-Methyl-2-oxobutanoic acid + H2O (R01213, EC 2.3.3.13). Catalysed by 2-isopropylmalate synthase: RN70_04100.
2. alpha-Isopropylmalate => (2R,3S)-3-Isopropylmalate. alpha-Isopropylmalate <=> 2-Isopropylmaleate + H2O (R03968, EC 4.2.1.33). Catalysed by 3-isopropylmalate/(R)-2-methylmalate dehydratase large subunit: RN70_04090; 3-isopropylmalate/(R)-2-methylmalate dehydratase small subunit: leuD (RN70_04085). Then: (2R,3S)-3-Isopropylmalate <=> 2-Isopropylmaleate + H2O (R04001, EC 4.2.1.33). Catalysed by 3-isopropylmalate/(R)-2-methylmalate dehydratase large subunit: RN70_04090; 3-isopropylmalate/(R)-2-methylmalate dehydratase small subunit: leuD.
3. (2R,3S)-3-Isopropylmalate => 4-Methyl-2-oxopentanoate. (2R,3S)-3-Isopropylmalate + NAD+ <=> (2S)-2-Isopropyl-3-oxosuccinate + NADH + H+ (R04426, EC 1.1.1.85). Catalysed by 3-isopropylmalate dehydrogenase: RN70_04095. Then: 4-Methyl-2-oxopentanoate + CO2 <=> (2S)-2-Isopropyl-3-oxosuccinate (R01652). Non-enzymatic.

## Isoleucine biosynthesis, pyruvate => 2-oxobutanoate (module M00535, partly present)
1. Pyruvate => (R)-2-Methylmalate. Reaction R07399. No gene is listed for this step.
2. (R)-2-Methylmalate => 2-Methylmaleate. (R)-2-Methylmalate <=> 2-Methylmaleate + H2O (R03896, EC 4.2.1.35). Catalysed by 3-isopropylmalate/(R)-2-methylmalate dehydratase large subunit: RN70_04090; 3-isopropylmalate/(R)-2-methylmalate dehydratase small subunit: leuD.
3. 2-Methylmaleate => D-erythro-3-Methylmalate. 2-Methylmaleate + H2O <=> D-erythro-3-Methylmalate (R03898, EC 4.2.1.35). Catalysed by 3-isopropylmalate/(R)-2-methylmalate dehydratase large subunit: RN70_04090; 3-isopropylmalate/(R)-2-methylmalate dehydratase small subunit: leuD.
4. D-erythro-3-Methylmalate => 2-Oxobutanoate. 2-Oxobutanoate + CO2 + NADH + H+ <=> D-erythro-3-Methylmalate + NAD+ (R00994, EC 1.1.1.85). Catalysed by 3-isopropylmalate dehydrogenase: RN70_04095.

## Further reactions
  L-Aspartate => 4-Phospho-L-aspartate. ATP + L-Aspartate <=> ADP + 4-Phospho-L-aspartate (R00480, EC 2.7.2.4). Catalysed by aspartate kinase: RN70_07455.
  4-Phospho-L-aspartate => L-Aspartate 4-semialdehyde. L-Aspartate 4-semialdehyde + Orthophosphate + NADP+ <=> 4-Phospho-L-aspartate + NADPH + H+ (R02291, EC 1.2.1.11). Catalysed by aspartate-semialdehyde dehydrogenase: RN70_06885.
  2-Oxoglutarate => Succinyl-CoA. 2 Reduced ferredoxin + Succinyl-CoA + CO2 + 2 H+ <=> 2 Oxidized ferredoxin + 2-Oxoglutarate + CoA (R01197, EC 1.2.7.11, 1.2.7.3). Catalysed by 2-oxoglutarate/2-oxoacid ferredoxin oxidoreductase subunit alpha: RN70_07780; 2-oxoglutarate/2-oxoacid ferredoxin oxidoreductase subunit beta: RN70_07775.
  2-Oxoglutarate => Succinyl-CoA. 2-Oxoglutarate + CoA + NAD+ <=> Succinyl-CoA + CO2 + NADH + H+ (R08549, EC 1.2.1.105). Catalysed by 2-oxoglutarate dehydrogenase E1 component: RN70_06790; dihydrolipoyl dehydrogenase: RN70_06380, RN70_08725; 2-oxoglutarate dehydrogenase E2 component (dihydrolipoamide succinyltransferase): RN70_06795.
  2-Oxoadipate => Glutaryl-CoA. 2-Oxoadipate + CoA + NAD+ <=> Glutaryl-CoA + CO2 + NADH + H+ (R01933, EC 1.2.1.-). Catalysed by dihydrolipoyl dehydrogenase: RN70_06380, RN70_08725; 2-oxoglutarate dehydrogenase E2 component (dihydrolipoamide succinyltransferase): RN70_06795.
  Pyruvate => Acetyl-CoA. Pyruvate + CoA + NAD+ <=> Acetyl-CoA + CO2 + NADH + H+ (R00209, EC 1.2.1.104). Catalysed by pyruvate dehydrogenase E1 component subunit alpha: RN70_08740; pyruvate dehydrogenase E1 component subunit beta: RN70_08735; dihydrolipoyl dehydrogenase: RN70_06380, RN70_08725; pyruvate dehydrogenase E2 component (dihydrolipoyllysine-residue acetyltransferase): RN70_08730.
  Pyruvate => Acetyl-CoA. 2 Reduced ferredoxin + Acetyl-CoA + CO2 + 2 H+ <=> 2 Oxidized ferredoxin + Pyruvate + CoA (R01196, EC 1.2.7.11). Catalysed by 2-oxoglutarate/2-oxoacid ferredoxin oxidoreductase subunit alpha: RN70_07780; 2-oxoglutarate/2-oxoacid ferredoxin oxidoreductase subunit beta: RN70_07775.
  (S)-2-Acetolactate => (R)-Acetoin. (S)-2-Acetolactate <=> (R)-Acetoin + CO2 (R02948, EC 4.1.1.5). Catalysed by acetolactate decarboxylase: RN70_01740, RN70_11215.
  3-Methyl-2-oxobutanoic acid => 2-Methylpropanoyl-CoA. 3-Methyl-2-oxobutanoic acid + CoA + NAD+ <=> 2-Methylpropanoyl-CoA + CO2 + NADH + H+ (R01210, EC 1.2.1.25). Catalysed by 2-oxoisovalerate dehydrogenase E1 component subunit alpha: RN70_06385; 2-oxoisovalerate dehydrogenase E1 component subunit beta: RN70_06390; dihydrolipoyl dehydrogenase: RN70_06380, RN70_08725; 2-oxoisovalerate dehydrogenase E2 component (dihydrolipoyl transacylase): RN70_06395.
  2-Oxobutanoate <=> (S)-2-Aminobutanoate. (S)-2-Aminobutanoate + 2-Oxoglutarate <=> 2-Oxobutanoate + L-Glutamate (R10991, EC 2.6.1.42). Catalysed by branched-chain amino acid aminotransferase: RN70_11190.
  (S)-3-Methyl-2-oxopentanoic acid => (S)-2-Methylbutanoyl-CoA. (S)-3-Methyl-2-oxopentanoic acid + CoA + NAD+ <=> (S)-2-Methylbutanoyl-CoA + CO2 + NADH + H+ (R03171, EC 1.2.1.25). Catalysed by 2-oxoisovalerate dehydrogenase E1 component subunit alpha: RN70_06385; 2-oxoisovalerate dehydrogenase E1 component subunit beta: RN70_06390; dihydrolipoyl dehydrogenase: RN70_06380, RN70_08725; 2-oxoisovalerate dehydrogenase E2 component (dihydrolipoyl transacylase): RN70_06395.
  alpha-Isopropylmalate => (2R,3S)-3-Isopropylmalate. (2R,3S)-3-Isopropylmalate <=> alpha-Isopropylmalate (R10170, EC 4.2.1.33). Catalysed by 3-isopropylmalate/(R)-2-methylmalate dehydratase large subunit: RN70_04090; 3-isopropylmalate/(R)-2-methylmalate dehydratase small subunit: leuD.
  (2R,3S)-3-Isopropylmalate => 4-Methyl-2-oxopentanoate. (2R,3S)-3-Isopropylmalate + NAD+ <=> 4-Methyl-2-oxopentanoate + CO2 + NADH + H+ (R10052, EC 1.1.1.85). Catalysed by 3-isopropylmalate dehydrogenase: RN70_04095.
  4-Methyl-2-oxopentanoate <=> L-Leucine. L-Leucine + 2-Oxoglutarate <=> 4-Methyl-2-oxopentanoate + L-Glutamate (R01090, EC 2.6.1.42). Catalysed by branched-chain amino acid aminotransferase: RN70_11190.
  4-Methyl-2-oxopentanoate => 3-Methylbutanoyl-CoA. 4-Methyl-2-oxopentanoate + CoA + NAD+ <=> 3-Methylbutanoyl-CoA + CO2 + NADH + H+ (R01651, EC 1.2.1.25). Catalysed by 2-oxoisovalerate dehydrogenase E1 component subunit alpha: RN70_06385; 2-oxoisovalerate dehydrogenase E1 component subunit beta: RN70_06390; dihydrolipoyl dehydrogenase: RN70_06380, RN70_08725; 2-oxoisovalerate dehydrogenase E2 component (dihydrolipoyl transacylase): RN70_06395.
  2-(2'-Methylthio)ethylmalic acid <=> 3-(2'-Methylthio)ethylmalic acid (R08620, EC 4.2.1.170). Catalysed by 3-isopropylmalate/(R)-2-methylmalate dehydratase large subunit: RN70_04090.
  Links 2-Oxo-5-methylthiopentanoic acid and Homomethionine. 2-Oxo-5-methylthiopentanoic acid + L-Amino acid <=> Homomethionine + 2-Oxo acid (R08622, EC 2.6.1.-). Catalysed by branched-chain amino acid aminotransferase: RN70_11190.
  2-(3'-Methylthio)propylmalic acid <=> 3-(3'-Methylthio)propylmalic acid (R08624, EC 4.2.1.170). Catalysed by 3-isopropylmalate/(R)-2-methylmalate dehydratase large subunit: RN70_04090.
  Links 2-Oxo-6-methylthiohexanoic acid and Dihomomethionine. 2-Oxo-6-methylthiohexanoic acid + L-Amino acid <=> Dihomomethionine + 2-Oxo acid (R08626, EC 2.6.1.-). Catalysed by branched-chain amino acid aminotransferase: RN70_11190.
  2-(4'-Methylthio)butylmalic acid <=> 3-(4'-Methylthio)butylmalic acid (R08628, EC 4.2.1.170). Catalysed by 3-isopropylmalate/(R)-2-methylmalate dehydratase large subunit: RN70_04090.
  2-(5'-Methylthio)pentylmalic acid <=> 3-(5'-Methylthio)pentylmalic acid (R08634, EC 4.2.1.170). Catalysed by 3-isopropylmalate/(R)-2-methylmalate dehydratase large subunit: RN70_04090.
  2-(6'-Methylthio)hexylmalic acid <=> 3-(6'-Methylthio)hexylmalic acid (R08641, EC 4.2.1.170). Catalysed by 3-isopropylmalate/(R)-2-methylmalate dehydratase large subunit: RN70_04090.
  2-(7'-Methylthio)heptylmalic acid <=> 3-(7'-Methylthio)heptylmalic acid (R08645, EC 4.2.1.170). Catalysed by 3-isopropylmalate/(R)-2-methylmalate dehydratase large subunit: RN70_04090.

## Modules complete in this genome
  Valine/isoleucine biosynthesis, pyruvate => valine / 2-oxobutanoate => isoleucine (M00019)
  Citrate cycle, first carbon oxidation, oxaloacetate => 2-oxoglutarate (M00010)
  Citrate cycle, second carbon oxidation, 2-oxoglutarate => oxaloacetate (M00011)
  Leucine biosynthesis, 2-oxoisovalerate => 2-oxoisocaproate (M00432)
  Pyruvate oxidation, pyruvate => acetyl-CoA (M00307)

## Related pathways
  Citrate cycle (TCA cycle); Arginine biosynthesis; Alanine, aspartate and glutamate metabolism; Glycine, serine and threonine metabolism; Cysteine and methionine metabolism; Valine, leucine and isoleucine biosynthesis; Lysine biosynthesis; Lysine degradation; Pyruvate metabolism; Propanoate metabolism; Methane metabolism
